Sulfur metabolism in Homo sapiens
Subsystem of blankName (saracardoso/Metabolic_Models), a genome-scale metabolic model of Homo sapiens. It holds 8 reactions and 7 genes.

1. MAR03861, EC 2.6.1.1
   3-sulfinoalanine + AKG + H+ => 3-sulfinylpyruvic acid + glutamate  (cytosol)
   Genes: GOT1

2. MAR03851
   3-sulfinylpyruvic acid + H2O => H+ + pyruvate + sulfite  (cytosol)

3. MAR03866
   3-sulfinylpyruvic acid + H2O => H+ + pyruvate + sulfite  (mitochondria)

4. MAR03915, EC 2.1.1.8
   SAM + THF => 5-methyl-THF + SAH  (cytosol)
   Genes: HNMT

5. MAR04084, EC 3.1.3.7
   H2O + PAP => AMP + Pi  (cytosol)
   Genes: BPNT2 or BPNT1
   Evidence: PMID 10224133

6. MAR04187, EC 3.1.3.7
   H2O + PAPS => adenylyl sulfate + Pi  (cytosol)
   Genes: BPNT2 or BPNT1
   Evidence: PMID 10224133

7. MAR04701, EC 1.5.8.4
   dimethylglycine + H+ + SAH => SAM + sarcosine  (cytosol)
   Genes: SARDH or DMGDH Closed in the default model.

8. MAR04840, EC 1.1.1.50
   H2O + H2S2O3 => 2 H+ + H2S + sulfate  (cytosol)
   Genes: AKR1C4

Genes: GOT1, HNMT, BPNT2, BPNT1, SARDH, DMGDH, AKR1C4